Butanoate metabolism in Staphylococcus aureus subsp aureus 21193
Subsystem of AGORA2 Staphylococcus aureus subsp aureus 21193, a genome-scale metabolic model of Staphylococcus aureus subsp aureus 21193, version 2.01. It holds 5 reactions and 5 genes.

1. acetolactate decarboxylase (ACLDC), EC 4.1.1.5
   (S)-2-Acetolactate + H+ -> (R)-Acetoin + CO2  (cytosol)
   Genes: SA21193_RS13800 or SA21193_RS11775

2. acetoin dehydrogenase complex (ACTNDH), EC 2.3.1.190
   (R)-Acetoin + CoA + NAD+ <-> Acetaldehyde + Acetyl-CoA + H+ + NADH  (cytosol)

3. R R butanediol dehydrogenase (BTDD_RR), EC 1.1.1.4
   R R 2 3 Butanediol + NAD+ <-> (R)-Acetoin + H+ + NADH  (cytosol)
   Genes: SA21193_RS08350

4. acyl-CoA dehydrogenase (butanoyl-CoA) (ACOAD1), EC 1.3.8.1
   crotonoyl-CoA(4-) + H+ + NADH <-> Butanoyl-CoA + NAD+  (cytosol)
   Genes: SA21193_RS12150 or SA21193_RS08095

5. acyl-CoA dehydrogenase (hexanoyl-CoA) (ACOAD2), EC 1.3.8.1
   H+ + trans-Hex-2-enoyl-CoA + NADH <-> Hexanoyl-CoA (n-C6:0CoA) + NAD+  (cytosol)
   Genes: SA21193_RS12150 or SA21193_RS08095

Genes: SA21193_RS13800, SA21193_RS11775, SA21193_RS12150, SA21193_RS08095, SA21193_RS08350